A KEGG organism pathway
Organism: Klebsiella pneumoniae KCTC 2242 (Prokaryotes > Bacteria > Enterobacteria > Klebsiella)
The steps and any description are KEGG's general ones. This genome's genes are matched to them by orthology.
Only part of this genome's gene assignments is listed here.

Interactions and regulation (reference wiring, genes placed by orthology)
C18G peptide activates KPN2242_08755 [phoQ].
KPN2242_08755 [phoQ] activates KPN2242_08760 [phoP].
KPN2242_08760 [phoP] induces expression of pagP, KPN2242_22245 [arnB], KPN2242_22240 [arnC], KPN2242_22235 [arnA], arnT and KPN2242_22220 [arnE].
KPN2242_09585 [sapA] binds KPN2242_09580 [sapB].
KPN2242_09570 [sapD] binds KPN2242_09580 [sapB].
KPN2242_09565 [sapF] binds KPN2242_09575 [sapC].
KPN2242_04625 [acrA]/KPN2242_05635 [acrA]/KPN2242_23270 [acrA] binds KPN2242_04620 [acrB]/KPN2242_05640 [acrB]/KPN2242_23275 [acrB].
The complex of KPN2242_04625 [acrA]/KPN2242_05635 [acrA]/KPN2242_23270 [acrA] + KPN2242_04620 [acrB]/KPN2242_05640 [acrB]/KPN2242_23275 [acrB] binds tolC.
KPN2242_03420 [lpxA] activates KDO2-lipid A.
KPN2242_10950 [marA]/KPN2242_15250 [marA] induces expression of KPN2242_04625 [acrA]/KPN2242_05635 [acrA]/KPN2242_23270 [acrA], KPN2242_04620 [acrB]/KPN2242_05640 [acrB]/KPN2242_23275 [acrB] and tolC.

Genes
KPN2242_03420: UDP-N-acetylglucosamine acyltransferase [K00677; EC 2.3.1.129]
KPN2242_00890: N-acetylmuramoyl-l-alanine amidase II [K01448; EC 3.5.1.28]
KPN2242_16955: N-acetylmuramoyl-l-alanine amidase I [K01448; EC 3.5.1.28]
KPN2242_19075: N-acetylmuramoyl-L-alanine amidase [K01448; EC 3.5.1.28]
KPN2242_04625: acriflavine resistance protein A [K03585]
KPN2242_05635: putative secretion protein HlyD [K03585]
KPN2242_23270: putative secretion protein [K03585]
KPN2242_08315: putative DsbA oxidoreductase [K03673; EC 1.8.4.15]
KPN2242_23885: periplasmic protein disulfide isomerase I [K03673; EC 1.8.4.15]
KPN2242_06850: putative metal dependent hydrolase [K03760; EC 2.7.8.43]
KPN2242_21760: peptidyl-prolyl cis-trans isomerase A (rotamase A) [K03767; EC 5.2.1.8]
KPN2242_03330: serine endoprotease [K04771; EC 3.4.21.107]
arnT (KPN2242_22225): 4-amino-4-deoxy-L-arabinose transferase [K07264; EC 2.4.2.43]
KPN2242_08755: sensor protein PhoQ [K07637; EC 2.7.13.3]
cpxA (KPN2242_24140): two-component sensor protein [K07640; EC 2.7.13.3]
KPN2242_06840: sensor protein BasS/PmrB [K07643; EC 2.7.13.3]
KPN2242_08760: DNA-binding transcriptional regulator PhoP [K07660]
KPN2242_22245: UDP-4-amino-4-deoxy-L-arabinose--oxoglutarate aminotransferase [K07806; EC 2.6.1.87]
KPN2242_22235: bifunctional UDP-glucuronic acid decarboxylase/UDP-4-amino-4-deoxy-L-arabinose formyltransferase [K10011; EC 2.1.2.13, 1.1.1.305]
KPN2242_22240: undecaprenyl phosphate 4-deoxy-4-formamido-L-arabinose transferase [K10012; EC 2.4.2.53]
tolC (KPN2242_20325): outer membrane channel protein [K12340]
KPN2242_22220: 4-amino-4-deoxy-L-arabinose-phosphoundecaprenol flippase subunit ArnE [K12962]
pagP (KPN2242_06150): phospholipid:lipid A palmitoyltransferase [K12973; EC 2.3.1.251]
KPN2242_22545: phosphoethanolamine transferase [K12975; EC 2.7.8.42]
KPN2242_10950: DNA-binding transcriptional activator MarA [K13632]
KPN2242_15250: DNA-binding transcriptional activator MarA [K13632]
KPN2242_04620: multidrug efflux system protein AcrB [K18138]
KPN2242_05640: RND transporter, hydrophobe/amphiphile efflux-1 (HAE1) family protein [K18138]
KPN2242_23275: acridine efflux pump [K18138]
KPN2242_09585: antimicrobial peptide ABC transporter periplasmic binding protein SapA [K19226]
KPN2242_09580: antimicrobial peptide ABC transporter permease SapB [K19227]
KPN2242_09575: antimicrobial peptide ABC transporter permease SapC [K19228]
KPN2242_09570: antimicrobial peptide ABC transporter ATP-binding protein [K19229]
KPN2242_09565: antimicrobial peptide ABC system ATP-binding protein SapF [K19230]

The pathway described above: Cationic antimicrobial peptide (CAMP) resistance - Klebsiella pneumoniae KCTC 2242
KEGG pathway kpo01503
Class: Human Diseases > Drug resistance: antimicrobial
